blankName (QuantitativeBiology/ai-hackathon-humangem): Glycolysis / Gluconeogenesis
Organism: Homo sapiens
44 reactions and 73 genes.

1. ethanol:NAD+ oxidoreductase, EC 1.1.1.1, 1.1.1.71
   ethanol + NAD+ -> acetaldehyde + H+ + NADH  (cytosol)
   Genes: ADHFE1 or ADH6 or PTGR3 or ADH1A or ADH7 or ADH1B or ADH5 or ADH4 or ADH1C
   Evidence: PMID 10868354, 12491384, 12818203, 14674758, 15289102, 15299346, 15327949, 15682493, 15713978

2. Acetaldehyde:NADP+ oxidoreductase, EC 1.2.1.5
   acetaldehyde + H2O + NADP+ -> acetate + 2 H+ + NADPH  (cytosol)
   Genes: ALDH3B1 or ALDH3A1 or ALDH3B2 or ALDH1A3
   Evidence: PMID 16411662, 2060039, 7779080, 8155713, 8605195, 9228057

3. Acetate:CoA ligase (AMP-forming), EC 6.2.1.1
   acetate + ATP + CoA -> acetyl-CoA + AMP + PPi  (cytosol)
   Genes: ACSS2
   Evidence: PMID 10843999, 11150295, 2884217, 4737256, 5995

4. ATP:acetate adenylyltransferase, EC 6.2.1.1
   acetate + ATP + H+ -> acetyl adenylate + PPi  (cytosol)
   Genes: ACSS2
   Evidence: PMID 10843999, 14086739, 238571, 2901103

5. acetyl adenylate:CoA acetyltransferase, EC 6.2.1.1
   acetyl adenylate + CoA -> acetyl-CoA + AMP + H+  (cytosol)
   Genes: ACSS2
   Evidence: PMID 10843999, 14086739, 238571, 2901103

6. Ethanol:NADP+ oxidoreductase, EC 1.1.1.2
   ethanol + NADP+ -> acetaldehyde + H+ + NADPH  (cytosol)
   Genes: AKR1A1

7. (S)-Lactate:NAD+ oxidoreductase, EC 1.1.1.27
   H+ + NADH + pyruvate <-> L-lactate + NAD+  (peroxisome)
   Genes: LDHB or LDHA
   Evidence: PMID 12042361, 17045662, 7449128, 9927705, 25247702

8. Acetaldehyde:NAD+ oxidoreductase, EC 1.2.1.3
   acetaldehyde + H2O + NAD+ -> acetate + 2 H+ + NADH  (mitochondria)
   Genes: ALDH3A2 or ALDH2 or ALDH1B1 or ALDH9A1 or ALDH7A1

9. Acetate:CoA ligase (AMP-forming), EC 6.2.1.1
   acetate + ATP + CoA -> acetyl-CoA + AMP + PPi  (mitochondria)
   Genes: ACSS3 or ACSS1
   Evidence: PMID 10843999, 11150295, 2884217, 4737256, 5995

10. 2-Oxopropanal:NADP+ oxidoreductase, EC 1.2.1.49
   H2O + methylglyoxal + NADP+ -> 2 H+ + NADPH + pyruvate  (cytosol)
   Genes: PTGR3
   Evidence: PMID 20958, 4383524, 4391087, 6014, 7107625, 7107626, 7144586, 7763257, 7993370

11. (S)-Lactate:NAD+ oxidoreductase, EC 1.1.1.27
   H+ + NADH + pyruvate <-> L-lactate + NAD+  (cytosol)
   Genes: LDHB or LDHA or LDHC or LDHAL6A or LDHAL6B
   Evidence: PMID 12042361, 17045662, 7449128, 9927705

12. 2-phospho-D-glycerate hydro-lyase (phosphoenolpyruvate-forming), EC 4.2.1.11
   2-phospho-D-glycerate <-> H2O + PEP  (cytosol)
   Genes: ENO1 or ENO3 or ENO2
   Evidence: PMID 3536714, 7357031

13. ATP:pyruvate 2-O-phosphotransferase, EC 2.7.1.40
   ADP + H+ + PEP -> ATP + pyruvate  (cytosol)
   Genes: PKM or PKLR
   Evidence: PMID 1009117, 7154942

14. D-phosphoglycerate 2,3-phosphomutase, EC 5.4.2.11
   2-phospho-D-glycerate <-> 3-phospho-D-glycerate  (cytosol)
   Genes: PGAM2 or PGAM1 or BPGM or PGAM4
   Evidence: PMID 2840859, 6322090, 9688259

15. ATP:3-phospho-D-glycerate 1-phosphotransferase, EC 2.7.2.3
   1,3-bisphospho-D-glycerate + ADP <-> 3-phospho-D-glycerate + ATP  (cytosol)
   Genes: CRISP3 or PGK1 or PGK2
   Evidence: PMID 367367, 4203909

16. 3-Phospho-D-glyceroyl phosphate phosphohydrolase, EC 3.6.1.7
   1,3-bisphospho-D-glycerate + H2O -> 3-phospho-D-glycerate + H+ + Pi  (cytosol)
   Genes: ACYP1 or ACYP2

17. 3-phospho-D-glycerate 1,2-phosphomutase, EC 5.4.2.1, 5.4.2.4
   1,3-bisphospho-D-glycerate -> 2,3-bisphospho-D-glycerate + H+  (cytosol)
   Genes: PGAM2 or PGAM1 or BPGM or PGAM4

18. 2,3-bisphospho-D-glycerate 2-phosphohydrolase, EC 3.1.3.13
   2,3-bisphospho-D-glycerate + H2O -> 3-phospho-D-glycerate + Pi  (cytosol)
   Genes: ACYP1 or ACYP2

19. D-glyceraldehyde-3-phosphate:NAD+ oxidoreductase (phosphorylating), EC 1.2.1.12
   1,3-bisphospho-D-glycerate + H+ + NADH <-> D-glyceraldehyde 3-phosphate + NAD+ + Pi  (cytosol)
   Genes: GAPDHS or GAPDH
   Evidence: PMID 12027953, 14993695, 3370218, 7144574

20. D-fructose-1,6-bisphosphate D-glyceraldehyde-3-phosphate-lyase (glycerone-phosphate-forming), EC 4.1.2.13
   DHAP + D-glyceraldehyde 3-phosphate <-> fructose-1,6-bisphosphate  (cytosol)
   Genes: ALDOC or ALDOB or ALDOA
   Evidence: PMID 10641038, 10797566, 12417303, 12676688, 1392515, 2752067

21. D-Fructose-1,6-bisphosphate 1-phosphohydrolase, EC 3.1.3.11
   fructose-1,6-bisphosphate + H2O -> fructose-6-phosphate + Pi  (cytosol)
   Genes: FBP2 or FBP1
   Evidence: PMID 15295071, 214743, 3032541

22. ATP:D-fructose-6-phosphate 1-phosphotransferase, EC 2.7.1.11
   ATP + fructose-6-phosphate -> ADP + fructose-1,6-bisphosphate + H+  (cytosol)
   Genes: PFKP or PFKL or PFKM
   Evidence: PMID 12049998, 5667967

23. UTP:D-fructose-6-phosphate 1-phosphotransferase, EC 2.7.1.11
   fructose-6-phosphate + UTP -> fructose-1,6-bisphosphate + H+ + UDP  (cytosol)
   Genes: PFKP or PFKL or PFKM
   Evidence: PMID 11945275, 4276999

24. D-glucose-6-phosphate aldose-ketose-isomerase, EC 5.3.1.9
   fructose-6-phosphate <-> glucose-6-phosphate  (cytosol)
   Genes: GPI
   Evidence: PMID 2272676, 2843500

25. alpha-D-glucose 1,6-phosphomutase, EC 5.4.2.2, 5.4.2.5, 5.4.2.6, 5.2.2.2
   glucose-1-phosphate <-> glucose-6-phosphate  (cytosol)
   Genes: PGM1 or PGM2
   Evidence: PMID 600270

26. D-glyceraldehyde-3-phosphate aldose-ketose-isomerase, EC 5.3.1.1
   DHAP <-> D-glyceraldehyde 3-phosphate  (cytosol)
   Genes: TPI1
   Evidence: PMID 1168838, 15262334, 15522269, 1959537, 2339591

27. MAR08360, EC 1.11.1.6
   ethanol + H2O2 -> acetaldehyde + 2 H2O  (peroxisome)
   Genes: CAT

28. MAR08757
   ethanol + H+ + NADPH + O2 -> acetaldehyde + 2 H2O + NADP+  (cytosol)
   Genes: CYP2E1

29. Glycerol-3-Phosphate Dehydrogenase (FAD), Mitochondrial, EC 1.1.5.3, 1.1.99.5
   FAD [mitochondria] + sn-glycerol-3-phosphate [cytosol] -> DHAP [cytosol] + FADH2 [mitochondria]
   Genes: GPD2
   Evidence: PMID 11955283, 2115809, 2923620, 3338458, 340460, 8401296, 8549872, 8579375, 9171333, 9244403, 9559543, 11385633

30. sedoheptulose 1,7-bisphosphate D-glyceraldehyde-3-phosphate-lyase, EC 4.1.2.13
   DHAP + erythrose-4-phosphate -> sedoheptulose-1,7-bisphosphate  (cytosol)
   Genes: ALDOC or ALDOB
   Evidence: PMID 10214945, 2198022, 4052378, 4084320, 6952783

31. MAR20035, EC 5.1.3.3
   alpha-D-glucose -> beta-D-glucose  (nucleus)
   Genes: GALM

32. MAR20036, EC 5.1.3.3
   alpha-D-glucose -> beta-D-glucose  (cytosol)
   Genes: GALM

33. D-glucose 1-epimerase, EC 5.1.3.3
   beta-D-glucose <-> glucose  (cytosol)
   Genes: GALM

34. ATP:D-glucose 6-phosphotransferase, EC 2.7.1.1, 2.7.1.2, 2.7.1.147
   ATP + glucose -> ADP + glucose-6-phosphate + H+  (cytosol)
   Genes: GCK or HKDC1 or HK1 or HK2 or HK3
   Evidence: PMID 16906315, 7061426, 7150652, 8717435

35. ADP:D-glucose 6-phosphotransferase, EC 2.7.1.147
   ADP + glucose -> AMP + glucose-6-phosphate + H+  (cytosol)
   Genes: ADPGK

36. MAR20037, EC 1.2.1.3, 1.2.1.5
   H2O + NADP+ + octanal -> 2 H+ + NADPH + octanoic acid  (cytosol)
   Genes: ALDH3B1

37. MAR20040, EC 1.2.1.3, 1.2.1.5
   H2O + NADP+ + hexanal -> 2 H+ + hexanoic acid + NADPH  (cytosol)
   Genes: ALDH3B1

38. MAR20041
   4-hydroxy-2-nonenal + H2O + NADP+ -> 2 H+ + NADPH + (E)-4-hydroxynon-2-enoate  (cytosol)
   Genes: ALDH3B1

39. MAR20042, EC 1.2.1.5
   H2O + NADP+ + (2E)-octenal -> 2 H+ + NADPH + (2E)-octenoate  (cytosol)
   Genes: ALDH3B1

40. MAR20043
   H2O + NAD+ + (2E)-octenal -> 2 H+ + NADH + (2E)-octenoate  (cytosol)
   Genes: ALDH3B1

41. MAR20069
   2-(alpha-hydroxyethyl)thiamine-diphosphate + lipoamide -> S-acetyldihydrolipoamide + thiamin-PP  (mitochondria)
   Genes: (PDHA1 and PDHB and DLAT) or (PDHA2 and PDHB and DLAT)

42. acetyl-CoA:enzyme N6-(dihydrolipoyl)lysine S-acetyltransferase, EC 2.3.1.12
   CoA + S-acetyldihydrolipoamide -> acetyl-CoA + dihydrolipoamide  (mitochondria)
   Genes: PDHX and DLAT
   Evidence: PMID 12108679, 14741190

43. D-Glucose-6-phosphate phosphohydrolase, EC 3.1.3.9
   glucose-6-phosphate + H2O -> glucose + Pi  (endoplasmic reticulum)
   Genes: G6PC1 or G6PC3 or G6PC2
   Evidence: PMID 12101013, 12485600, 1662952, 6291517, 6321405, 6935637

44. MAR08652, EC 3.1.3.9
   carbamoyl-phosphate + glucose -> CO2 + glucose-6-phosphate + NH3  (endoplasmic reticulum)
   Genes: G6PC1 or G6PC3 or G6PC2

Genes: ADHFE1, ADH6, PTGR3, ADH1A, ADH7, ADH1B, ADH5, ADH4, ADH1C, AKR1A1, ACSS2, ACSS3, ACSS1, LDHB, LDHA, LDHC, LDHAL6A, LDHAL6B, ALDH3B1, ALDH3A1, ALDH3B2, ALDH1A3, ALDH3A2, ALDH2, ALDH1B1, ALDH9A1, ALDH7A1, PFKP, PFKL, PFKM, ALDOC, ALDOB, PKM, PKLR, ENO1, ENO3, ENO2, PGAM2, PGAM1, BPGM, PGAM4, CRISP3, PGK1, PGK2, ACYP1, ACYP2, GAPDHS, GAPDH, ALDOA, FBP2, FBP1, GPI, TPI1, GCK, HKDC1, HK1, HK2, HK3, PGM1, PGM2, G6PC1, G6PC3, G6PC2, PDHX, DLAT, GALM, ADPGK, CAT, CYP2E1, GPD2, PDHA1, PDHB, PDHA2